MAGs_co_9042 (ParkinsonLab/ChickenGIT_modeling): 3-chlorocatechol degradation I (ortho)
Organism: an organism or community that the file does not name
3 reactions and 1 gene.

1. 3-oxoadipate:NAD+ oxidoreductase (rxn02141_c0), EC 1.3.1.32
   H+ + NADH + Maleylacetate → NAD + 3-Oxoadipate  (cytosol)
   Genes: MAGs_co_9042_fna4_60698_59274

2. 3-oxoadipate:NADP+ oxidoreductase (rxn02142_c0), EC 1.3.1.32
   H+ + NADPH + Maleylacetate → NADP + 3-Oxoadipate  (cytosol)
   Genes: MAGs_co_9042_fna4_60698_59274

3. maleylacetate reductase (rxn16086_c0), EC 1.3.1.32
   H+ + NADH + 5-Methylmaleylacetate → NAD + 2-Methyl-3-oxoadipate  (cytosol)
   Genes: MAGs_co_9042_fna4_60698_59274